Sulfur metabolism - Pseudomonas aeruginosa PA1
KEGG pathway paep00920
Organism: Pseudomonas aeruginosa PA1 (Prokaryotes > Bacteria > other Gammaproteobacteria > Pseudomonas)
Projected from a reference pathway through KEGG orthologs, so not all of it need apply to this organism.
Class: Metabolism > Energy metabolism

Assimilatory sulfate reduction, sulfate => H2S (module M00176, complete in this genome):
(1) Sulfate <=> Adenylyl sulfate. ATP + Sulfate <=> Diphosphate + Adenylyl sulfate (R00529, EC 2.7.7.4). Catalysed by bifunctional enzyme CysN/CysC: PA1S_24110; sulfate adenylyltransferase subunit 2: PA1S_24115.
(2) Adenylyl sulfate => 3'-Phosphoadenylyl sulfate. ATP + Adenylyl sulfate <=> ADP + 3'-Phosphoadenylyl sulfate (R00509, EC 2.7.1.25). Catalysed by bifunctional enzyme CysN/CysC: PA1S_24110.
(3) 3'-Phosphoadenylyl sulfate => Sulfite. Thioredoxin + 3'-Phosphoadenylyl sulfate <=> Thioredoxin disulfide + Sulfite + Adenosine 3',5'-bisphosphate (R02021, EC 1.8.4.8). Catalysed by phosphoadenosine phosphosulfate reductase: PA1S_17220.
(4) Sulfite <=> Hydrogen sulfide. Hydrogen sulfide + 3 NADP+ + 3 H2O <=> Sulfite + 3 NADPH + 3 H+ (R00858, EC 1.8.1.2). Catalysed by sulfite reductase (NADPH) flavoprotein alpha-component: PA1S_24465; sulfite reductase (NADPH) hemoprotein beta-component: PA1S_04170, PA1S_16770.

Cysteine biosynthesis, serine => cysteine (module M00021, complete in this genome):
(1) L-Serine => O-Acetyl-L-serine. L-Serine + Acetyl-CoA <=> O-Acetyl-L-serine + CoA (R00586, EC 2.3.1.30). Catalysed by serine O-acetyltransferase: PA1S_05975.
(2) O-Acetyl-L-serine + Hydrogen sulfide => L-Cysteine. O-Acetyl-L-serine + Hydrogen sulfide <=> L-Cysteine + Acetate (R00897, EC 2.5.1.47). Catalysed by cysteine synthase: PA1S_12035.

Dimethylsulfoniopropionate (DMSP) degradation, demethylation pathway, DMSP => methanethiol (module M00990, partly present):
(1) S,S-Dimethyl-beta-propiothetin => 3-(Methylthio)propanoate. Reaction R10333. No gene is listed for this step.
(2) 3-(Methylthio)propanoate => 3-(Methylthio)propanoyl-CoA. ATP + 3-(Methylthio)propanoate + CoA <=> AMP + Diphosphate + 3-(Methylthio)propanoyl-CoA (R10820, EC 6.2.1.44). Catalysed by 3-(methylthio)propionyl---CoA ligase: PA1S_03830, PA1S_14600.
(3) 3-(Methylthio)propanoyl-CoA => 3-(Methylthio)acryloyl-CoA. 3-(Methylthio)propanoyl-CoA + Acceptor <=> 3-(Methylthio)acryloyl-CoA + Reduced acceptor (R11130, EC 1.3.99.41). Catalysed by 3-(methylsulfanyl)propanoyl-CoA dehydrogenase: PA1S_02555, PA1S_02560, PA1S_02565, PA1S_03825, PA1S_19485, PA1S_28080.
(4) 3-(Methylthio)acryloyl-CoA => Methanethiol + Acetaldehyde. Reaction R10936. No gene is listed for this step.

Further reactions:
- Thiosulfate => Tetrathionate. 2 Thiosulfate + 2 Ferricytochrome c <=> Tetrathionate + 2 Ferrocytochrome c (R00029, EC 1.8.2.2). Catalysed by thiosulfate dehydrogenase: PA1S_13235, PA1S_24780.
- 3'-Phosphoadenylyl sulfate => Adenylyl sulfate. 3'-Phosphoadenylyl sulfate + H2O <=> Adenylyl sulfate + Orthophosphate (R00508, EC 3.1.3.7). Catalysed by 3'(2'), 5'-bisphosphate nucleotidase: PA1S_28015.
- O-Succinyl-L-homoserine + Hydrogen sulfide => Succinate + L-Homocysteine. O-Succinyl-L-homoserine + Hydrogen sulfide <=> L-Homocysteine + Succinate (R01288, EC 2.5.1.-). Catalysed by O-succinylhomoserine sulfhydrylase: PA1S_09830.
- Hydrogen sulfide => Polysulfide. n Hydrogen sulfide + n Quinone <=> Polysulfide + n Hydroquinone (R10152, EC 1.8.5.4). Catalysed by sulfide:quinone oxidoreductase: PA1S_12800, PA1S_13900.
- Thiosulfate => Sulfite. Thiosulfate + Cyanide ion <=> Sulfite + Thiocyanate (R01931, EC 2.8.1.1). Catalysed by thiosulfate/3-mercaptopyruvate sulfurtransferase: PA1S_19445, PA1S_26890; thiosulfate sulfurtransferase: PA1S_02985.
- L-Homoserine => O-Succinyl-L-homoserine. Succinyl-CoA + L-Homoserine <=> CoA + O-Succinyl-L-homoserine (R01777, EC 2.3.1.46). Catalysed by homoserine O-acetyltransferase/O-succinyltransferase: metX (PA1S_01975).
- Taurine => Sulfite. Taurine + 2-Oxoglutarate + Oxygen <=> Sulfite + Aminoacetaldehyde + Succinate + CO2 (R05320, EC 1.14.11.17). Catalysed by taurine dioxygenase: PA1S_05155.
- Alkanesulfonate => Sulfite. Alkanesulfonate + Reduced FMN + Oxygen <=> Aldehyde + FMN + Sulfite + H2O (R07210, EC 1.14.14.5). Catalysed by FMN reductase: PA1S_08085, PA1S_13840; alkanesulfonate monooxygenase: PA1S_08095, PA1S_12610, PA1S_12620, PA1S_13845.
- Dimethyl sulfone => Methanesulfonic acid. Dimethyl sulfone + 2 Reduced FMN + 2 Oxygen <=> Methanesulfonic acid + Formaldehyde + 2 FMN + 2 H2O (R10203, EC 1.14.14.35). Catalysed by dimethylsulfone monooxygenase: PA1S_05060.
- Methanesulfonic acid => Sulfite. Methanesulfonic acid + Reduced FMN + Oxygen <=> FMN + Sulfite + H2O + Formaldehyde (R10206, EC 1.14.14.34, 1.14.14.5). Catalysed by FMN reductase: PA1S_08085, PA1S_13840; alkanesulfonate monooxygenase: PA1S_08095, PA1S_12610, PA1S_12620, PA1S_13845.

Other genes on the map:
- PA1S_18560: thiosulfate transporter subunit [K02048]
- PA1S_01420: ABC transporter permease [K23163]
- PA1S_01415: sulfate ABC transporter permease [K02046]
- PA1S_01410: sulfate ABC transporter permease [K02047]
- PA1S_01405: sulfate ABC transporter ATP-binding protein [K02045; EC 7.3.2.3]
- tauA (PA1S_05140): taurine ABC transporter substrate-binding protein [K15551]
- PA1S_05150: taurine ABC transporter permease [K15552]
- tauB (PA1S_05145): taurine transporter ATP-binding subunit [K10831; EC 7.6.2.7]
- PA1S_00970: nitrate ABC transporter substrate-binding protein [K15553]
- PA1S_08070: ABC transporter substrate-binding protein [K15553]
- PA1S_08090: ABC transporter substrate-binding protein [K15553]
- PA1S_12615: sulfonate ABC transporter substrate-binding protein [K15553]
- PA1S_12630: aliphatic sulfonate-binding protein [K15553]
- PA1S_12635: sulfonate ABC transporter substrate-binding protein [K15553]
- PA1S_12640: ABC transporter substrate-binding protein [K15553]
- PA1S_14075: nitrate ABC transporter substrate-binding protein [K15553]
- PA1S_14140: nitrate ABC transporter substrate-binding protein [K15553]
- PA1S_00965: ABC transporter permease [K15554]
- PA1S_08075: ABC transporter permease [K15554]
- ssuC (PA1S_08100): alkanesulfonate transporter permease subunit [K15554]
- PA1S_14085: ABC transporter permease [K15554]
- PA1S_14145: ABC transporter permease [K15554]
- PA1S_00960: ABC transporter ATP-binding protein [K15555; EC 7.6.2.14]
- PA1S_08080: sulfonate ABC transporter ATP-binding protein [K15555; EC 7.6.2.14]
- ssuB (PA1S_08105): aliphatic sulfonate ABC transporter ATP-binding protein [K15555; EC 7.6.2.14]
- PA1S_14080: sulfonate ABC transporter ATP-binding protein [K15555; EC 7.6.2.14]
- PA1S_14150: sulfonate ABC transporter ATP-binding protein [K15555; EC 7.6.2.14]

Modules complete in this genome:
- Cysteine biosynthesis, serine => cysteine (M00021)
- Assimilatory sulfate reduction, sulfate => H2S (M00176)
